One subsystem of CL_bin_20_pep (JianfengLiu1/Biohydrogen_GEMs_iMeta), a genome-scale metabolic model of an organism or community that the file does not name: 13 reactions and 8 genes.
The model file names no subsystems; reactions are grouped by the subsystem or pathway that their identifiers have in BiGG, VMH, KEGG or MetaCyc, so a group may be only a fragment of its pathway.

1. Aspartate kinase, EC 2.7.2.4
   L-Aspartate + ATP <-> 4-Phospho-L-aspartate + ADP  (cytosol)
   Genes: CL_bin_20_GM000687

2. Aspartate-semialdehyde dehydrogenase, EC 1.2.1.11
   L-Aspartate 4-semialdehyde + NADP+ + Phosphate <-> 4-Phospho-L-aspartate + H+ + NADPH  (cytosol)
   Genes: CL_bin_20_GM000013

3. Homoserine dehydrogenase (NADPH), EC 1.1.1.3
   L-Homoserine + NADP+ <-> L-Aspartate 4-semialdehyde + H+ + NADPH  (cytosol)
   Genes: CL_bin_20_GM001129

4. Dihydrodipicolinate synthase
   L-Aspartate 4-semialdehyde + Pyruvate -> 2,3-Dihydrodipicolinate + 2 H2O + H+  (cytosol)
   Genes: CL_bin_20_GM001880

5. Dihydrodipicolinate reductase (NADPH), EC 1.3.1.26
   2,3-Dihydrodipicolinate + H+ + NADPH -> NADP+ + 2,3,4,5-Tetrahydrodipicolinate  (cytosol)
   Genes: CL_bin_20_GM001881

6. Tetrahydrodipicolinate succinylase, EC 2.3.1.117
   H2O + Succinyl-CoA + 2,3,4,5-Tetrahydrodipicolinate -> CoA + N-Succinyl-2-L-amino-6-oxoheptanedioate  (cytosol)

7. Succinyldiaminopimelate transaminase, EC 2.6.1.17
   2-Oxoglutarate + N-Succinyl-LL-2,6-diaminoheptanedioate <-> L-Glutamate + N-Succinyl-2-L-amino-6-oxoheptanedioate  (cytosol)
   Genes: CL_bin_20_GM000313

8. Homoserine kinase, EC 2.7.1.39
   ATP + L-Homoserine -> ADP + H+ + O-Phospho-L-homoserine  (cytosol)

9. Threonine synthase, EC 4.2.3.1
   H2O + O-Phospho-L-homoserine -> Phosphate + L-Threonine  (cytosol)
   Genes: CL_bin_20_GM000501

10. Threonine aldolase, EC 4.1.2.48, 4.1.2.5
   L-Threonine -> Acetaldehyde + Glycine  (cytosol)
   Genes: CL_bin_20_GM001650

11. Succinyl-diaminopimelate desuccinylase, EC 3.5.1.18
   H2O + N-Succinyl-LL-2,6-diaminoheptanedioate -> LL-2,6-Diaminoheptanedioate + Succinate  (cytosol)

12. Diaminopimelate epimerase, EC 5.1.1.7
   LL-2,6-Diaminoheptanedioate <-> Meso-2,6-Diaminoheptanedioate  (cytosol)

13. Diaminopimelate decarboxylase, EC 4.1.1.20
   Meso-2,6-Diaminoheptanedioate + H+ -> CO2 + L-Lysine  (cytosol)

Genes: CL_bin_20_GM000013, CL_bin_20_GM000687, CL_bin_20_GM001881, CL_bin_20_GM001880, CL_bin_20_GM001129, CL_bin_20_GM000313, CL_bin_20_GM001650, CL_bin_20_GM000501

Subsystem: Threonine and Lysine Metabolism